ecoli-GEM-notannoted (hongzhonglu/AlphaGEM): Glycolysis / Gluconeogenesis
Organism: Escherichia coli str. K-12 substr. MG1655
23 reactions and 36 genes.
The model file names no subsystems; reactions are grouped by the subsystem or pathway that their identifiers have in BiGG, VMH, KEGG or MetaCyc, so a group may be only a fragment of its pathway.

- D-Glycerate 2-phosphate ⇌ H2O + Phosphoenolpyruvate in the cytoplasm. enolase (EC 4.2.1.11), encoded by eno [b2779].
- H+ + ADP + Phosphoenolpyruvate → Pyruvate + ATP in the cytoplasm. pyruvate kinase (EC 2.7.1.40), encoded by pykA [b1854] or pykF [b1676].
- Pyruvate + H2O + ATP → 2 H+ + Phosphate + AMP + Phosphoenolpyruvate in the cytoplasm. phosphoenolpyruvate synthase (EC 2.7.9.2), encoded by ppsA [b1702].
- Pyruvate + CoA + NAD+ → CO2 + Acetyl-CoA + NADH in the cytoplasm. pyruvate dehydrogenase (EC 1.2.1, 1.2.1.51, 1.2.4.1), encoded by aceF [b0115] and lpd [b0116] and aceE [b0114].
- D-Glycerate 2-phosphate ⇌ 3-Phospho-D-glycerate in the cytoplasm. phosphoglycerate mutase, encoded by gpmA [b0755] or gpmM [b3612].
- ATP + 3-Phospho-D-glycerate ⇌ ADP + 3-Phospho-D-glyceroyl phosphate in the cytoplasm. phosphoglycerate kinase (EC 2.7.2.3), encoded by pgk [b2926].
- Phosphate + NAD+ + Glyceraldehyde 3-phosphate ⇌ H+ + 3-Phospho-D-glyceroyl phosphate + NADH in the cytoplasm. glyceraldehyde-3-phosphate dehydrogenase (EC 1.2.1.12, 1.2.1.59), encoded by gapA [b1779].
- H2O + D-Glucose 1-phosphate → D-Glucose + Phosphate in the peroxisome. Glucose-1-phosphatase (EC 3.1.3.10), encoded by agp [b1002] or phoA [b0383].
- H2O + D-Fructose 1,6-bisphosphate → Phosphate + D-Fructose 6-phosphate in the cytoplasm. fructose-bisphosphatase (EC 3.1.3.11), encoded by fbp [b4232] or glpX [b3925] or yggF [b2930] or yidA [b3697].
- D-Glucose 6-phosphate ⇌ D-Fructose 6-phosphate in the cytoplasm. glucose-6-phosphate isomerase (EC 5.3.1.9), encoded by pgi [b4025].
- D-Fructose 6-phosphate ⇌ Dihydroxyacetone + Glyceraldehyde 3-phosphate in the cytoplasm. fructose 6-phosphate aldolase (EC 4.1.2), encoded by fsaA [b0825] or fsaB [b3946].
- D-Fructose 1,6-bisphosphate ⇌ Dihydroxyacetone phosphate + Glyceraldehyde 3-phosphate in the cytoplasm. fructose-bisphosphate aldolase (EC 4.1.2.13), encoded by fbaA [b2925] or fbaB [b2097].
- Dihydroxyacetone phosphate ⇌ Glyceraldehyde 3-phosphate in the cytoplasm. triose-phosphate isomerase (EC 5.3.1.1), encoded by tpiA [b3919].
- ATP + D-Fructose 6-phosphate → H+ + D-Fructose 1,6-bisphosphate + ADP in the cytoplasm. phosphofructokinase (EC 2.7.1.11), encoded by pfkA [b3916] or pfkB [b1723].
- H+ + ATP + D-Glucose 1-phosphate → Diphosphate + ADPglucose in the cytoplasm. glucose-1-phosphate adenylyltransferase (EC 2.7.7.27), encoded by glgC [b3430].
- ADPglucose → H+ + ADP + Glycogen in the cytoplasm. glycogen synthase (ADPGlc) (EC 2.4.1.21), encoded by glgA [b3429].
- Phosphate + Glycogen → D-Glucose 1-phosphate in the cytoplasm. glycogen phosphorylase, encoded by glgP [b3428] or malP [b3417].
- H2O + D-Glucose 1-phosphate → D-Glucose + Phosphate in the cytoplasm. Glucose-1-phosphatase (EC 3.1.3.10), encoded by hxpA [b2293] or yihX [b3885] or yidA [b3697].
- ATP + D-Glucose → H+ + ADP + D-Glucose 6-phosphate in the cytoplasm. hexokinase (D-glucose:ATP) (EC 2.7.1.1, 2.7.1.2), encoded by glk [b2388].
- H2O + D-Glucose 6-phosphate → D-Glucose + Phosphate in the cytoplasm. glucose-6-phosphate phosphatase (EC 3.1.3.58, 3.1.3.9), encoded by ybiV [b0822] or yigL [b3826] or hxpA [b2293].
- Glycogen → branching glycogen in the cytoplasm. 1,4-alpha-glucan branching enzyme (glycogen -> bglycogen) (EC 2.4.1.18), encoded by glgB [b3432].
- branching glycogen + Phosphate → D-Glucose 1-phosphate in the cytoplasm. glycogen phosphorylase (EC 2.4.1.1), encoded by malP [b3417] or glgP [b3428].
- branching glycogen → Glycogen in the cytoplasm. glycogen debranching enzyme (bglycogen -> glycogen) (EC 2.4.1.18), encoded by glgX [b3431].

Genes: fbp, glpX, yggF, yidA, glgC, pykA, pykF, eno, fbaA, fbaB, ppsA, pgi, pgk, hxpA, yihX, glgA, glgP, malP, fsaA, fsaB, gapA, glk, glgB, aceF, lpd, aceE, pfkA, pfkB, gpmA, gpmM, tpiA, ybiV, yigL, agp, phoA, glgX